Pathway: Biosynthesis of nucleotide sugars - Zhongshania aliphaticivorans
KEGG pathway zal01250
Organism: Zhongshania aliphaticivorans (Prokaryotes > Bacteria > other Gammaproteobacteria > Zhongshania)
Projected from a reference pathway through KEGG orthologs, so not all of it need apply to this organism.
Only part of this genome's gene assignments is listed here.
Class: Pathway map

[UDP-MurNAc biosynthesis, Fru-6P => UDP-MurNAc (module M00995, complete in this genome)]
(1) D-Fructose 6-phosphate => D-Glucosamine 6-phosphate. L-Glutamine + D-Fructose 6-phosphate <=> L-Glutamate + D-Glucosamine 6-phosphate (R00768, EC 2.6.1.16). Catalysed by glutamine---fructose-6-phosphate transaminase (isomerizing): AZF00_10750, AZF00_18605.
(2) D-Glucosamine 6-phosphate => alpha-D-Glucosamine 1-phosphate. alpha-D-Glucosamine 1-phosphate <=> D-Glucosamine 6-phosphate (R02060, EC 5.4.2.10). Catalysed by phosphoglucosamine mutase: glmM (AZF00_03450).
(3) alpha-D-Glucosamine 1-phosphate => N-Acetyl-alpha-D-glucosamine 1-phosphate. Acetyl-CoA + alpha-D-Glucosamine 1-phosphate <=> CoA + N-Acetyl-alpha-D-glucosamine 1-phosphate (R05332, EC 2.3.1.157). Catalysed by bifunctional UDP-N-acetylglucosamine pyrophosphorylase / glucosamine-1-phosphate N-acetyltransferase: glmU (AZF00_18610).
(4) N-Acetyl-alpha-D-glucosamine 1-phosphate => UDP-N-acetyl-alpha-D-glucosamine. UTP + N-Acetyl-alpha-D-glucosamine 1-phosphate <=> Diphosphate + UDP-N-acetyl-alpha-D-glucosamine (R00416, EC 2.7.7.23). Catalysed by bifunctional UDP-N-acetylglucosamine pyrophosphorylase / glucosamine-1-phosphate N-acetyltransferase: glmU.
(5) UDP-N-acetyl-alpha-D-glucosamine => UDP-N-acetyl-3-(1-carboxyvinyl)-D-glucosamine. Phosphoenolpyruvate + UDP-N-acetyl-alpha-D-glucosamine <=> UDP-N-acetyl-3-(1-carboxyvinyl)-D-glucosamine + Orthophosphate (R00660, EC 2.5.1.7). Catalysed by UDP-N-acetylglucosamine 1-carboxyvinyltransferase: AZF00_14705.
(6) UDP-N-acetyl-3-(1-carboxyvinyl)-D-glucosamine => UDP-N-acetylmuramate. UDP-N-acetylmuramate + NAD+ <=> UDP-N-acetyl-3-(1-carboxyvinyl)-D-glucosamine + NADH + H+ (R03191, EC 1.3.1.98). Catalysed by UDP-N-acetylmuramate dehydrogenase: AZF00_07970. Alternatively: UDP-N-acetylmuramate + NADP+ <=> UDP-N-acetyl-3-(1-carboxyvinyl)-D-glucosamine + NADPH + H+ (R03192, EC 1.3.1.98). Catalysed by UDP-N-acetylmuramate dehydrogenase: AZF00_07970.

[CMP-KDO biosynthesis, ribulose-5P => CMP-KDO (module M00063, complete in this genome)]
(1) D-Ribulose 5-phosphate => D-Arabinose 5-phosphate. D-Arabinose 5-phosphate <=> D-Ribulose 5-phosphate (R01530, EC 5.3.1.13). Catalysed by arabinose-5-phosphate isomerase: AZF00_14720.
(2) D-Arabinose 5-phosphate => 3-Deoxy-D-manno-octulosonate 8-phosphate. 3-Deoxy-D-manno-octulosonate 8-phosphate + Orthophosphate <=> Phosphoenolpyruvate + D-Arabinose 5-phosphate + H2O (R03254, EC 2.5.1.55). Catalysed by 2-dehydro-3-deoxyphosphooctonate aldolase (KDO 8-P synthase): AZF00_07425.
(3) 3-Deoxy-D-manno-octulosonate 8-phosphate => 3-Deoxy-D-manno-octulosonate. 3-Deoxy-D-manno-octulosonate 8-phosphate + H2O <=> 3-Deoxy-D-manno-octulosonate + Orthophosphate (R03350, EC 3.1.3.45). Catalysed by 3-deoxy-D-manno-octulosonate 8-phosphate phosphatase (KDO 8-P phosphatase): AZF00_14725.
(4) 3-Deoxy-D-manno-octulosonate => CMP-3-deoxy-D-manno-octulosonate. CTP + 3-Deoxy-D-manno-octulosonate <=> Diphosphate + CMP-3-deoxy-D-manno-octulosonate (R03351, EC 2.7.7.38). Catalysed by 3-deoxy-manno-octulosonate cytidylyltransferase (CMP-KDO synthetase): AZF00_07960.

[dTDP-L-Rha biosynthesis, Glc-1P => dTDP-L-Rha (module M00793, complete in this genome)]
(1) D-Glucose 1-phosphate => dTDP-glucose. dTTP + D-Glucose 1-phosphate <=> Diphosphate + dTDP-glucose (R02328, EC 2.7.7.24). Catalysed by glucose-1-phosphate thymidylyltransferase: AZF00_01110, AZF00_02400.
(2) dTDP-glucose => dTDP-4-oxo-6-deoxy-D-glucose. dTDP-glucose <=> dTDP-4-oxo-6-deoxy-D-glucose + H2O (R06513, EC 4.2.1.46). Catalysed by dTDP-glucose 4,6-dehydratase: AZF00_01100, AZF00_02395.
(3) dTDP-4-oxo-6-deoxy-D-glucose <=> dTDP-4-dehydro-beta-L-rhamnose (R06514, EC 5.1.3.13). Catalysed by dTDP-4-dehydrorhamnose 3,5-epimerase: AZF00_01125, AZF00_02405.
(4) dTDP-4-dehydro-beta-L-rhamnose => dTDP-L-rhamnose. dTDP-L-rhamnose + NADP+ <=> dTDP-4-dehydro-beta-L-rhamnose + NADPH + H+ (R02777, EC 1.1.1.133). Catalysed by dTDP-4-dehydrorhamnose reductase: AZF00_01130, AZF00_02285, AZF00_02410.

[UDP-MurNAc biosynthesis, anhMurNAc => UDP-MurNAc (module M00996, complete in this genome)]
(1) 1,6-Anhydro-N-acetyl-beta-muramate => N-Acetylmuramic acid 6-phosphate. ATP + 1,6-Anhydro-N-acetyl-beta-muramate + H2O <=> ADP + N-Acetylmuramic acid 6-phosphate (R12755, EC 2.7.1.170). Catalysed by anhydro-N-acetylmuramic acid kinase: AZF00_01995.
(2) N-Acetylmuramic acid 6-phosphate => N-Acetylmuramate. N-Acetylmuramic acid 6-phosphate + H2O <=> N-Acetylmuramate + Orthophosphate (R11785, EC 3.1.3.105). Catalysed by N-acetyl-D-muramate 6-phosphate phosphatase: AZF00_06505.
(3) N-Acetylmuramate => N-Acetylmuramic acid alpha-1-phosphate. N-Acetylmuramate + ATP <=> N-Acetylmuramic acid alpha-1-phosphate + ADP (R11024, EC 2.7.1.221). Catalysed by N-acetylmuramate 1-kinase: AZF00_13680.
(4) N-Acetylmuramic acid alpha-1-phosphate => UDP-N-acetylmuramate. N-Acetylmuramic acid alpha-1-phosphate + UTP <=> UDP-N-acetylmuramate + Diphosphate (R11025, EC 2.7.7.99). Catalysed by N-acetyl-alpha-D-muramate 1-phosphate uridylyltransferase: AZF00_13675.

[UDP-Glc biosynthesis, Glc => UDP-Glc (module M00549, partly present)]
(1) alpha-D-Glucose => alpha-D-Glucose 6-phosphate. Reaction R01786 or R02189.
(2) alpha-D-Glucose 6-phosphate => D-Glucose 1-phosphate. D-Glucose 1-phosphate <=> alpha-D-Glucose 6-phosphate (R00959, EC 5.4.2.2). Catalysed by phosphomannomutase / phosphoglucomutase: AZF00_17705.
(3) D-Glucose 1-phosphate => UDP-glucose. UTP + D-Glucose 1-phosphate <=> Diphosphate + UDP-glucose (R00289, EC 2.7.7.9). Catalysed by UTP--glucose-1-phosphate uridylyltransferase: AZF00_02310.

[GDP-Man biosynthesis, Man => GDP-Man (module M01015, partly present)]
(1) D-Mannose => D-Mannose 6-phosphate. Reaction R01326.
(2) D-Mannose 6-phosphate <=> D-Mannose 1-phosphate (R01818, EC 5.4.2.8). Catalysed by phosphomannomutase: AZF00_02315; phosphomannomutase / phosphoglucomutase: AZF00_17705.
(3) D-Mannose 1-phosphate => GDP-mannose. GTP + D-Mannose 1-phosphate <=> Diphosphate + GDP-mannose (R00885, EC 2.7.7.13). Catalysed by mannose-1-phosphate guanylyltransferase: cpsB (AZF00_01190).

[Further reactions]
* Sedoheptulose 7-phosphate <=> D-glycero-beta-D-manno-Heptose 7-phosphate (R05645, EC 5.3.1.28). Catalysed by D-sedoheptulose 7-phosphate isomerase: AZF00_14630.
* Sedoheptulose 7-phosphate <=> D-glycero-alpha-D-manno-Heptose 7-phosphate (R09769, EC 5.3.1.28). Catalysed by D-sedoheptulose 7-phosphate isomerase: AZF00_14630.
* dTDP-4-amino-4,6-dideoxy-D-glucose => dTDP-4-acetamido-4,6-dideoxy-D-glucose. Acetyl-CoA + dTDP-4-amino-4,6-dideoxy-D-glucose <=> CoA + dTDP-4-acetamido-4,6-dideoxy-D-glucose (R10174, EC 2.3.1.209). Catalysed by dTDP-4-amino-4,6-dideoxy-D-glucose acyltransferase: AZF00_02445.
* UDP-glucose => UDP-glucuronate. UDP-glucose + H2O + 2 NAD+ <=> UDP-glucuronate + 2 NADH + 2 H+ (R00286, EC 1.1.1.22). Catalysed by UDPglucose 6-dehydrogenase: AZF00_01120, AZF00_01185.
* UDP-glucose <=> UDP-alpha-D-galactose (R00291, EC 5.1.3.2). Catalysed by UDP-glucose 4-epimerase: AZF00_01205.
* alpha-D-Glucose 6-phosphate <=> D-Fructose 6-phosphate (R13199, EC 5.3.1.9). Catalysed by glucose-6-phosphate isomerase: AZF00_02320, AZF00_13055.
* UDP-glucose => UDP-6-sulfoquinovose. UDP-glucose + Sulfite <=> UDP-6-sulfoquinovose + H2O (R05775, EC 3.13.1.1). Catalysed by UDP-sulfoquinovose synthase: AZF00_10775.
* N-Acetyl-D-glucosamine => N-Acetyl-alpha-D-glucosamine 1-phosphate. N-Acetyl-D-glucosamine + ATP <=> N-Acetyl-alpha-D-glucosamine 1-phosphate + ADP (R08968, EC 2.7.1.162, 2.7.1.-). Catalysed by N-acetylmuramate 1-kinase: AZF00_13680.
* D-Fructose => D-Fructose 6-phosphate. ATP + D-Fructose <=> ADP + D-Fructose 6-phosphate (R00760, EC 2.7.1.4). Catalysed by fructokinase: AZF00_13060, AZF00_14455.

[Modules complete in this genome]
* CMP-KDO biosynthesis, ribulose-5P => CMP-KDO (M00063)
* dTDP-L-Rha biosynthesis, Glc-1P => dTDP-L-Rha (M00793)
* UDP-GlcNAc biosynthesis, prokaryotes, Fru-6P => UDP-GlcNAc (M00909)
* UDP-MurNAc biosynthesis, Fru-6P => UDP-MurNAc (M00995)
* UDP-MurNAc biosynthesis, anhMurNAc => UDP-MurNAc (M00996)
